Pathway: Bacterial chemotaxis - Sulfitobacter sp. TCYB15
KEGG pathway suly02030
Organism: Sulfitobacter sp. TCYB15 (Prokaryotes > Bacteria > Alphaproteobacteria > Sulfitobacter)
Derived from the reference map by orthology, which does not show that the pathway is active here.
Only part of this genome's gene assignments is listed here.
Class: Cellular Processes > Cell motility

[Interactions and regulation (reference wiring, genes placed by orthology)]
fliN acts indirectly on motA.

[Genes]
fliN (ABM428_16075): flagellar motor switch protein FliN [K02417]
motA (ABM428_16135): chemotaxis protein MotA [K02556]
